Idiomarina loihiensis L2TR SEED model (ModelSEED/ProjectNotebooks): Pyruvate metabolism I: anaplerotic reactions, PEP
Organism: Idiomarina loihiensis L2TR
6 reactions and 8 genes.

- Oxaloacetate + H+ -> CO2 + Pyruvate in the cytosol. Oxaloacetate carboxy-lyase (EC 4.1.1.3), encoded by peg.1576 and peg.1577 and peg.1618.
- ATP + Pyruvate <-> ADP + Phosphoenolpyruvate in the cytosol. ATP:pyruvate O2-phosphotransferase (EC 2.7.1.40), encoded by peg.1438.
- H2O + ATP + Pyruvate -> Phosphate + AMP + Phosphoenolpyruvate + H+ in the cytosol. ATP:pyruvate,water phosphotransferase (EC 2.7.9.2), encoded by peg.1543.
- NADP + L-Malate -> NADPH + CO2 + Pyruvate in the cytosol. (S)-Malate:NADP+ oxidoreductase(oxaloacetate-decarboxylating) (EC 1.1.1.38), encoded by peg.2450.
- ATP + Oxaloacetate + H+ -> ADP + CO2 + Phosphoenolpyruvate in the cytosol. ATP:oxaloacetate carboxy-lyase (transphosphorylating) (EC 4.1.1.49), encoded by peg.277.
- NAD + L-Malate -> NADH + CO2 + Pyruvate in the cytosol. (S)-Malate:NADP+ oxidoreductase(oxaloacetate-decarboxylating) (EC 1.1.1.38), encoded by peg.977.